Path2Models BMID000000141210: One carbon pool by folate
Organism: Fibrobacter succinogenes (strain ATCC 19169 / S85)
24 reactions and 13 genes.
The model assigns no subsystems; reactions are grouped by the KEGG pathway of their KEGG reaction, so a group may be only a fragment of its pathway. Arrows are two-way because the pipeline did not curate directions.

1. 5,10-Methylenetetrahydrofolate:dUMP C-methyltransferase (MNXR5095_i), EC 2.1.1.45
   (6R)-5,10-methylenetetrahydrofolate + dUMP ⇌ dTMP + dihydrofolate(2-)  (intracellular)
   Genes: Fisuc_2511

2. 5,6,7,8-tetrahydrofolate:NAD+ oxidoreductase (MNXR14705_i), EC 1.5.1.3
   H(+) + NADH(2-) + dihydrofolate(2-) ⇌ (6S)-5,6,7,8-tetrahydrofolate + NAD(+)  (intracellular)
   Genes: Fisuc_0020

3. dihydrofolate:NAD+ oxidoreductase (MNXR14999_i), EC 1.5.1.3
   H(+) + NADH(2-) + folate ⇌ dihydrofolate(2-) + NAD(+)  (intracellular)
   Genes: Fisuc_0020

4. 5,6,7,8-tetrahydrofolate:NADP+ oxidoreductase (MNXR1561_i), EC 1.5.1.3
   H(+) + dihydrofolate(2-) + NADPH ⇌ NADP(+) + (6S)-5,6,7,8-tetrahydrofolate  (intracellular)
   Genes: Fisuc_0020

5. dihydrofolate:NADP+ oxidoreductase (MNXR2269_i), EC 1.5.1.3
   H(+) + NADPH + folate ⇌ dihydrofolate(2-) + NADP(+)  (intracellular)
   Genes: Fisuc_0020

6. 5-methyltetrahydrofolate:NADP+ oxidoreductase (MNXR3645_i), EC 1.5.1.20, 1.7.99.5
   H(+) + (6R)-5,10-methylenetetrahydrofolate + NADPH ⇌ 5-methyltetrahydrofolate(2-) + NADP(+)  (intracellular)
   Genes: Fisuc_0576

7. 5-Methyltetrahydrofolate:L-homocysteine S-methyltransferase (MNXR3495_i), EC 2.1.1.13, 2.1.1.14
   L-methionine zwitterion + (6S)-5,6,7,8-tetrahydrofolate ⇌ homocysteine zwitterion + 5-methyltetrahydrofolate(2-)  (intracellular)
   Genes: Fisuc_1165 or Fisuc_1351

8. 5-methyltetrahydrofolate:NAD+ oxidoreductase (MNXR3644_i), EC 1.5.1.20
   H(+) + NADH(2-) + (6R)-5,10-methylenetetrahydrofolate ⇌ 5-methyltetrahydrofolate(2-) + NAD(+)  (intracellular)
   Genes: Fisuc_0576

9. 5-methyltetrahydrofolate:ferredoxin oxidoreductase (MNXR8683_i), EC 1.5.7.1
   2 H(+) + 2 reduced ferredoxin + (6R)-5,10-methylenetetrahydrofolate ⇌ 2 oxidized ferredoxin + 5-methyltetrahydrofolate(2-)  (intracellular)
   Genes: Fisuc_0576

10. 5,6,7,8-tetrahydrofolate:NAD+ oxidoreductase (MNXR14706_i), EC 1.5.1.3
   2 H(+) + 2 NADH(2-) + folate ⇌ (6S)-5,6,7,8-tetrahydrofolate + 2 NAD(+)  (intracellular)
   Genes: Fisuc_0020

11. 5,10-methylenetetrahydrofolate:NAD+ oxidoreductase (MNXR3643_i), EC 1.5.1.15, 1.5.1.5
   (6R)-5,10-methylenetetrahydrofolate + NAD(+) ⇌ NADH(2-) + (6R)-5,10-methenyltetrahydrofolate  (intracellular)
   Genes: Fisuc_1501

12. R04326 (MNXR15637_i), EC 2.1.2.2
   H2O + N(1)-(5-phospho-D-ribosyl)glycinamide(1-) + (6R)-5,10-methenyltetrahydrofolate ⇌ 2 H(+) + N(2)-formyl-N(1)-(5-phospho-D-ribosyl)glycinamide(2-) + (6S)-5,6,7,8-tetrahydrofolate  (intracellular)
   Genes: Fisuc_0556 or Fisuc_2706

13. 10-Formyltetrahydrofolate:5'-phosphoribosylglycinamide formyltransferase (MNXR2551_i), EC 2.1.2.2
   H(+) + N(2)-formyl-N(1)-(5-phospho-D-ribosyl)glycinamide(2-) + (6S)-5,6,7,8-tetrahydrofolate ⇌ 10-formyltetrahydrofolate(2-) + N(1)-(5-phospho-D-ribosyl)glycinamide(1-)  (intracellular)
   Genes: Fisuc_0556 or Fisuc_2706 or Fisuc_2872

14. 10-Formyltetrahydrofolate:5'-phosphoribosyl-5-amino-4-imidazolecarboxamide formyltransferase (MNXR588_i), EC 2.1.2.3
   10-formyltetrahydrofolate(2-) + 5-amino-1-(5-phospho-D-ribosyl)imidazole-4-carboxamide(2-) ⇌ 5-formamido-1-(5-phospho-D-ribosyl)imidazole-4-carboxamide(2-) + (6S)-5,6,7,8-tetrahydrofolate  (intracellular)
   Genes: Fisuc_2872 or Fisuc_0556 or Fisuc_2706

15. 5,10-Methylenetetrahydrofolate:glycine hydroxymethyltransferase (MNXR2619_i), EC 2.1.2.1
   (6R)-5,10-methylenetetrahydrofolate + H2O + glycine ⇌ L-serine + (6S)-5,6,7,8-tetrahydrofolate  (intracellular)
   Genes: Fisuc_2482

16. 10-Formyltetrahydrofolate amidohydrolase (MNXR2317_i), EC 3.5.1.10
   H2O + 10-formyltetrahydrofolate(2-) ⇌ H(+) + formate + (6S)-5,6,7,8-tetrahydrofolate  (intracellular)
   Genes: Fisuc_0464

17. Formate:tetrahydrofolate ligase (ADP-forming) (MNXR2319_i), EC 3.5.4.9, 6.3.4.3
   ATP + formate + (6S)-5,6,7,8-tetrahydrofolate ⇌ 10-formyltetrahydrofolate(2-) + ADP + phosphate  (intracellular)
   Genes: Fisuc_0556 or Fisuc_2706 or Fisuc_2872

18. 5,10-Methenyltetrahydrofolate 5-hydrolase (decyclizing) (MNXR3641_i), EC 3.5.4.9, 6.3.4.3
   H2O + (6R)-5,10-methenyltetrahydrofolate ⇌ H(+) + 10-formyltetrahydrofolate(2-)  (intracellular)
   Genes: Fisuc_1501

19. 10-Formyltetrahydrofolate:L-methionyl-tRNA N-formyltransferase (MNXR55425_i), EC 2.1.2.9
   (6S)-5,6,7,8-tetrahydrofolate + N-formylmethionyl-tRNA(fMet) ⇌ 10-formyltetrahydrofolate(2-) + Met-tRNA(Met)  (intracellular)
   Genes: Fisuc_2234

20. 5,6,7,8-tetrahydrofolate:NADP+ oxidoreductase (MNXR14707_i), EC 1.5.1.3
   2 H(+) + 2 NADPH + folate ⇌ 2 NADP(+) + (6S)-5,6,7,8-tetrahydrofolate  (intracellular)
   Genes: Fisuc_0020

21. 5,10-methylenetetrahydrofolate:NADP+ oxidoreductase (MNXR3642_i), EC 1.5.1.5
   (6R)-5,10-methylenetetrahydrofolate + NADP(+) ⇌ (6R)-5,10-methenyltetrahydrofolate + NADPH  (intracellular)
   Genes: Fisuc_1501

22. 5-Formyltetrahydrofolate cyclo-ligase (ADP-forming) (MNXR55443_i), EC 6.3.3.2
   H(+) + ATP + 5-Formyltetrahydrofolate ⇌ H(+) + (6R)-5,10-methenyltetrahydrofolate + ADP + phosphate  (intracellular)
   Genes: Fisuc_0491

23. 5,10-Methylenetetrahydrofolate:D-alanine 2-hydroxymethyltransferase (MNXR14750_i), EC 2.1.2.7
   D-alanine zwitterion + (6R)-5,10-methylenetetrahydrofolate + H2O ⇌ 2-methylserine zwitterion + (6S)-5,6,7,8-tetrahydrofolate  (intracellular)
   Genes: Fisuc_2482

24. S-aminomethyldihydrolipoylprotein:(6S)-tetrahydrofolate aminomethyltransferase (ammonia-forming) (MNXR55550_i), EC 2.1.2.10
   NH4(+) + dihydrolipoylprotein + (6R)-5,10-methylenetetrahydrofolate ⇌ (6S)-5,6,7,8-tetrahydrofolate + S(8)-aminomethyldihydrolipoylprotein  (intracellular)
   Genes: Fisuc_2482